Alanine and aspartate metabolism in Enterococcus faecalis TX0635 WH245
Subsystem of AGORA2 Enterococcus faecalis TX0635 WH245, a genome-scale metabolic model of Enterococcus faecalis TX0635 WH245, version 2.01. It holds 6 reactions and 7 genes.

- L-alanine + glyoxylate => Glycine + Pyruvate in the cytosol. Alanine glyoxylate aminotransferase (irreversible) (EC 2.6.1.44), encoded by UMA_RS04685 and UMA_RS04685. MetaNetX MNXR574.
- L-alanine <=> D-alanine in the cytosol. Alanine Racemase (EC 5.1.1.1), encoded by 749509.5.739.peg. Rhea 20252; KEGG R00401; MetaNetX MNXR95693.
- 2 D-alanine + ATP => ADP + D-Alanyl-D-alanine + H+ + phosphate in the cytosol. D-alanine--D-alanine ligase (EC 6.3.2.4), no gene assigned. MetaNetX MNXR614.
- N(omega)-(L-Arginino)succinate <=> L-arginine + Fumarate in the cytosol. Argininosuccinate Lyase (EC 4.3.2.1), encoded by 749509.5.2063_25.peg. Rhea 24023; KEGG R01086; MetaNetX MNXR95948.
- L-asparagine + H2O => L-aspartate + Ammonium in the cytosol. L-Asparagine Amidohydrolase / Cyanoamino Acid Metabolism / Nitrogen Metabolism Ec:3.5.1.1 Ec:3.5.1.38, encoded by 749509.5.1051_15.peg. MetaNetX MNXR81754.
- 2-Oxoglutarate + L-aspartate <=> L-glutamate + Oxaloacetate in the cytosol. Aspartate Transaminase (EC 2.6.1.1), encoded by 749509.5.163.peg or 749509.5.2073.peg or 749509.5.779.peg. Rhea 21827; KEGG R00355; MetaNetX MNXR96079.

Genes: UMA_RS04685, 749509.5.739.peg, 749509.5.2063_25.peg, 749509.5.163.peg, 749509.5.2073.peg, 749509.5.779.peg, 749509.5.1051_15.peg